One subsystem of A3R04 (sirno/niche_expansion_data), a genome-scale metabolic model of an organism or community that the file does not name: 20 reactions and 22 genes.
The model file names no subsystems; reactions are grouped by the subsystem or pathway that their identifiers have in BiGG, VMH, KEGG or MetaCyc, so a group may be only a fragment of its pathway.

- D-Erythrose 4-phosphate + H2O + Phosphoenolpyruvate → 2-Dehydro-3-deoxy-D-arabino-heptonate 7-phosphate + Phosphate in the cytosol. 3-deoxy-D-arabino-heptulosonate 7-phosphate synthetase (EC 2.5.1.54), encoded by SEED_fig_6666666_289163_peg_445 or SEED_fig_6666666_289163_peg_505.
- 2-Dehydro-3-deoxy-D-arabino-heptonate 7-phosphate → 3-Dehydroquinate + Phosphate in the cytosol. 3-dehydroquinate synthase (EC 4.2.3.4), encoded by SEED_fig_6666666_289163_peg_2322.
- 3-Dehydroquinate → 3-Dehydroshikimate + H2O in the cytosol. 3-dehydroquinate dehydratase, irreversible (EC 4.2.1.10), encoded by SEED_fig_6666666_289163_peg_1892.
- 3-Dehydroshikimate + H+ + NADPH ⇌ NADP+ + Shikimate in the cytosol. Shikimate dehydrogenase (EC 1.1.1.282), encoded by SEED_fig_6666666_289163_peg_1666.
- ATP + Shikimate → ADP + H+ + Shikimate 5-phosphate in the cytosol. Shikimate kinase (EC 2.7.1.71), encoded by SEED_fig_6666666_289163_peg_2323.
- Phosphoenolpyruvate + Shikimate 5-phosphate ⇌ 5-O-(1-Carboxyvinyl)-3-phosphoshikimate + Phosphate in the cytosol. 3-phosphoshikimate 1-carboxyvinyltransferase (EC 2.5.1.19), encoded by SEED_fig_6666666_289163_peg_853.
- 5-O-(1-Carboxyvinyl)-3-phosphoshikimate → Chorismate + Phosphate in the cytosol. Chorismate synthase (EC 4.2.3.5), encoded by SEED_fig_6666666_289163_peg_359.
- Chorismate + L-Glutamine → Anthranilate + L-Glutamate + H+ + Pyruvate in the cytosol. Anthranilate synthase (EC 4.1.3.27), encoded by SEED_fig_6666666_289163_peg_2312 or SEED_fig_6666666_289163_peg_536 or (SEED_fig_6666666_289163_peg_536 and SEED_fig_6666666_289163_peg_538) or (SEED_fig_6666666_289163_peg_537 and SEED_fig_6666666_289163_peg_538).
- Anthranilate + 5-Phospho-alpha-D-ribose 1-diphosphate → Diphosphate + N-(5-Phospho-D-ribosyl)anthranilate in the cytosol. Anthranilate phosphoribosyltransferase (EC 2.4.2.18), encoded by SEED_fig_6666666_289163_peg_3406 or SEED_fig_6666666_289163_peg_536 or SEED_fig_6666666_289163_peg_537.
- N-(5-Phospho-D-ribosyl)anthranilate → 1-(2-Carboxyphenylamino)-1-deoxy-D-ribulose 5-phosphate in the cytosol. Phosphoribosylanthranilate isomerase (irreversible) (EC 5.3.1.24), encoded by SEED_fig_6666666_289163_peg_535.
- 1-(2-Carboxyphenylamino)-1-deoxy-D-ribulose 5-phosphate + H+ → C'-(3-Indolyl)-glycerol 3-phosphate + CO2 + H2O in the cytosol. Indole-3-glycerol-phosphate synthase (EC 4.1.1.48), encoded by SEED_fig_6666666_289163_peg_535.
- C'-(3-Indolyl)-glycerol 3-phosphate + L-Serine → Glyceraldehyde 3-phosphate + H2O + L-Tryptophan in the cytosol. Tryptophan synthase (indoleglycerol phosphate) (EC 4.2.1.20), encoded by SEED_fig_6666666_289163_peg_534 or (SEED_fig_6666666_289163_peg_533 and SEED_fig_6666666_289163_peg_534).
- C'-(3-Indolyl)-glycerol 3-phosphate → Glyceraldehyde 3-phosphate + Indole in the cytosol. Tryptophan synthase (indoleglycerol phosphate) (EC 4.2.1.20), encoded by SEED_fig_6666666_289163_peg_534 or (SEED_fig_6666666_289163_peg_533 and SEED_fig_6666666_289163_peg_534).
- Indole + L-Serine → H2O + L-Tryptophan in the cytosol. Tryptophan synthase (indole) (EC 4.2.1.20), encoded by SEED_fig_6666666_289163_peg_534 or (SEED_fig_6666666_289163_peg_533 and SEED_fig_6666666_289163_peg_534).
- 2-Oxoglutarate + L-Phenylalanine ⇌ L-Glutamate + Phenylpyruvate in the cytosol. Phenylalanine transaminase (EC 2.6.1.9), encoded by SEED_fig_6666666_289163_peg_1591 or SEED_fig_6666666_289163_peg_1791 or SEED_fig_6666666_289163_peg_2712 or SEED_fig_6666666_289163_peg_803.
- 2-Oxoglutarate + L-Tyrosine ⇌ 3-(4-Hydroxyphenyl)pyruvate + L-Glutamate in the cytosol. Tyrosine transaminase (EC 2.6.1.1, 2.6.1.5, 2.6.1.57), encoded by SEED_fig_6666666_289163_peg_2712 or SEED_fig_6666666_289163_peg_803.
- Chorismate → Prephenate in the cytosol. Chorismate mutase (EC 5.4.99.5), encoded by SEED_fig_6666666_289163_peg_446 or SEED_fig_6666666_289163_peg_451.
- NAD+ + Prephenate → 3-(4-Hydroxyphenyl)pyruvate + CO2 + NADH in the cytosol. Prephenate dehydrogenase (EC 1.3.1.12), encoded by SEED_fig_6666666_289163_peg_446.
- H+ + Prephenate → CO2 + H2O + Phenylpyruvate in the cytosol. Prephenate dehydratase (EC 4.2.1.91), encoded by SEED_fig_6666666_289163_peg_451.
- CoA + Indolepyruvate + Ferredoxin (oxidized form 4:2) ⇌ CO2 + H+ + Ferredoxin (reduced form 4:2) + S-2-(indol-3-yl)acetyl-CoA in the cytosol. Indolepyruvate ferredoxin oxidoreductase, no gene assigned.

Subsystem: Tyrosine, Tryptophan, and Phenylalanine Metabolism